TCA Cycle (SMP0511935)

Organism: Chlamydia trachomatis A/HAR-13
Category: Metabolite Pathway / Metabolic
Propagated by homology from SMP0000802

Summary
The citric acid cycle (also named tricarboxylic acid (TCA) cycle or the Krebs cycle), is a collection of 9 enzyme-catalyzed chemical reactions that occur in all living cells undergoing aerobic respiration. The citric acid cycle itself was officially identified in 1937 by Hans Adolf Krebs, who received the Nobel Prize for this discovery in 1953. In eukaryotes, the citric acid cycle occurs in the mitochondria. In prokaryotes, the TCA cycle occurs in the cytoplasm. The TCA cycle starts with acetyl-CoA, which is the “fuel†for the entire cycle. This important molecule comes from the breakdown of glycogen (a stored form of glucose), fats, and many amino acids. At beginning, acetyl-CoA first transfers its 2-carbon acetyl group to the 4-carbon acceptor compound called oxaloacetate to form the 6-carbon compound (citrate) for which the cycle is named. The resulting citrate will have numbers of chemical transformations, whereby it loses one carboxyl group (leading to the 5-carbon compound called alpha-ketoglutarate) and then a second carboxyl group (leading to the 4-carbon compound called succinate). Succinate molecule is further oxidized to fumarate, then malate and finally oxaloacetate. The regeneration of the 4-carbon oxaloacetate, allows the TCA cycle to continue. Oxidation step generates energy that is transferring energy-rich electrons for NAD+ to form NADH in TCA cycle. Each acetyl group will generate 3 NADH in TCA cycle.